One subsystem of AGORA2 Coprococcus nov ERR2230098, a genome-scale metabolic model of Coprococcus nov ERR2230098, version 2.01: 6 reactions and 9 genes.

- L-alanine ⇌ D-alanine in the cytosol. Alanine Racemase (EC 5.1.1.1), encoded by ERR2230098.contigs.RAST.CDS.2113.
- 2 D-alanine + ATP → ADP + D-Alanyl-D-alanine + H+ + phosphate in the cytosol. D-alanine--D-alanine ligase (EC 6.3.2.4), no gene assigned.
- L-aspartate + ATP + L-citrulline → AMP + N(omega)-(L-Arginino)succinate + H+ + Diphosphate in the cytosol. Argininosuccinate Synthase (EC 6.3.4.5), encoded by ERR2230098.contigs.RAST.CDS.1498.
- N(omega)-(L-Arginino)succinate ⇌ L-arginine + Fumarate in the cytosol. Argininosuccinate Lyase (EC 4.3.2.1), encoded by ERR2230098.contigs.RAST.CDS.1117 or ERR2230098.contigs.RAST.CDS.1005.
- L-aspartate + ATP + Ammonium → AMP + L-asparagine + H+ + Diphosphate in the cytosol. asparagine synthetase (EC 6.3.1.1), encoded by ERR2230098.contigs.RAST.CDS.2543.
- 2-Oxoglutarate + L-aspartate ⇌ L-glutamate + Oxaloacetate in the cytosol. Aspartate Transaminase (EC 2.6.1.1), encoded by ERR2230098.contigs.RAST.CDS.2266 or ERR2230098.contigs.RAST.CDS.902 or ERR2230098.contigs.RAST.CDS.2530 or ERR2230098.contigs.RAST.CDS.1740.

Genes: ERR2230098.contigs.RAST.CDS.2113, ERR2230098.contigs.RAST.CDS.1117, ERR2230098.contigs.RAST.CDS.1005, ERR2230098.contigs.RAST.CDS.1498, ERR2230098.contigs.RAST.CDS.2543, ERR2230098.contigs.RAST.CDS.2266, ERR2230098.contigs.RAST.CDS.902, ERR2230098.contigs.RAST.CDS.2530, ERR2230098.contigs.RAST.CDS.1740

Subsystem: Alanine and aspartate metabolism